Fatty Acid Degradation in an organism or community that the file does not name
Subsystem of SRR9206028.asm1 (Gibbons-Lab/2021_microbiome_course_data), a genome-scale metabolic model of an organism or community that the file does not name. It holds 6 reactions and 8 genes.
The model file names no subsystems; reactions are grouped by the subsystem or pathway that their identifiers have in BiGG, VMH, KEGG or MetaCyc, so a group may be only a fragment of its pathway.

- Crotonoyl-CoA + H+ + NADH => Butanoyl-CoA + NAD+ in the cytosol. Acyl-CoA dehydrogenase (butanoyl-CoA) (EC 1.3.1.44, 1.3.1.9, 1.3.99.2), encoded by k141_107_24.
- H+ + Trans-Hex-2-enoyl-CoA + NADH <=> Hexanoyl-CoA (n-C6:0CoA) + NAD+ in the cytosol. Acyl-CoA dehydrogenase (hexanoyl-CoA) (EC 1.3.1.44), encoded by k141_107_24.
- NAD+ + Octanoyl-CoA (n-C8:0CoA) <=> H+ + NADH + Trans-Oct-2-enoyl-CoA in the cytosol. Acyl-CoA dehydrogenase (octanoyl-CoA) (EC 1.3.99.3), encoded by k141_107_24.
- ATP + CoA + Tetradecanoate (n-C14:0) => AMP + Diphosphate + Tetradecanoyl-CoA (n-C14:0CoA) in the cytosol. Fatty acid  CoA ligase  tetradecanoate, encoded by k141_102_352 or k141_110_171 or k141_115_176 or k141_18_344 or k141_18_421 or k141_44_6.
- NAD+ + Tetradecanoyl-CoA (n-C14:0CoA) <=> H+ + NADH + Trans-Tetradec-2-enoyl-CoA in the cytosol. Acyl-CoA dehydrogenase (tetradecanoyl-CoA) (EC 1.3.99.3), encoded by k141_107_24.
- (S)-3-Hydroxybutanoyl-CoA + 4 H+ => Crotonyl-CoA + H2O in the cytosol. HBCH, encoded by k141_88_39.